One subsystem of ecModel_batch (SysBioChalmers/EnzymeConstrained_humanModels), a genome-scale metabolic model of Homo sapiens: 23 reactions and 15 genes.

1. HMR_4250
   2-amino-3-carboxymuconate semialdehyde => H2O + quinolinate  (cytosol)

2. (arm)
   crotonyl-CoA + H2O => pmet_HMR_3164  (mitochondria)
   Genes: HADHA or ECHS1

3. (No1)
   pmet_HMR_3164 [mitochondria] + 4.9017e-08 prot_P40939 [extracellular] => (S)-3-hydroxybutyryl-CoA [mitochondria]
   Genes: HADHA

4. (arm)
   (S)-3-hydroxybutyryl-CoA + NAD+ => pmet_HMR_3166  (mitochondria)
   Genes: HSD17B10 or HADHA or HADH

5. (No1)
   pmet_HMR_3166 [mitochondria] + 1.5288e-07 prot_Q99714 [extracellular] => acetoacetyl-CoA [mitochondria] + H+ [mitochondria] + NADH [mitochondria]
   Genes: HSD17B10

6. (No1)
   acetoacetyl-CoA [mitochondria] + CoA [mitochondria] + 9.4162e-06 prot_P24752 [extracellular] => 2 acetyl-CoA [mitochondria]
   Genes: ACAT1

7. (reversible) (No1)
   2 acetyl-CoA [mitochondria] + 3.0864e-07 prot_P24752 [extracellular] => acetoacetyl-CoA [mitochondria] + CoA [mitochondria]
   Genes: ACAT1

8. (No2)
   1.8519e-05 prot_P40939 [extracellular] + pmet_HMR_3166 [mitochondria] => acetoacetyl-CoA [mitochondria] + H+ [mitochondria] + NADH [mitochondria]
   Genes: HADHA

9. (No3)
   pmet_HMR_3166 [mitochondria] + 1.5288e-07 prot_Q16836 [extracellular] => acetoacetyl-CoA [mitochondria] + H+ [mitochondria] + NADH [mitochondria]
   Genes: HADH

10. (No2)
   pmet_HMR_3164 [mitochondria] + 4.9017e-08 prot_P30084 [extracellular] => (S)-3-hydroxybutyryl-CoA [mitochondria]
   Genes: ECHS1

11. (No1)
   3-hydroxy-L-kynurenine [cytosol] + 0.00011201 prot_P20711 [extracellular] => 3-hydroxykynurenamine [cytosol] + CO2 [cytosol]
   Genes: DDC

12. (arm)
   3-hydroxykynurenamine + O2 => pmet_HMR_8092  (cytosol)
   Genes: MAOB or MAOA

13. (No1)
   5.144e-05 prot_P27338 [extracellular] + pmet_HMR_8092 [cytosol] => 4,8-dihydroxyquinoline [cytosol] + H2O2 [cytosol] + NH3 [cytosol]
   Genes: MAOB

14. (No2)
   5.144e-05 prot_P21397 [extracellular] + pmet_HMR_8092 [cytosol] => 4,8-dihydroxyquinoline [cytosol] + H2O2 [cytosol] + NH3 [cytosol]
   Genes: MAOA

15. (arm)
   H2O + indole-3-acetaldehyde + NAD+ => pmet_HMR_8563  (mitochondria)
   Genes: ALDH2 or ALDH1B1 or ALDH7A1

16. (No1)
   2.4582e-05 prot_P05091 [extracellular] + pmet_HMR_8563 [mitochondria] => H+ [mitochondria] + indoleacetate [mitochondria] + NADH [mitochondria]
   Genes: ALDH2

17. (No2)
   2.4582e-05 prot_P30837 [extracellular] + pmet_HMR_8563 [mitochondria] => H+ [mitochondria] + indoleacetate [mitochondria] + NADH [mitochondria]
   Genes: ALDH1B1

18. (No3)
   2.4582e-05 prot_P49419 [extracellular] + pmet_HMR_8563 [mitochondria] => H+ [mitochondria] + indoleacetate [mitochondria] + NADH [mitochondria]
   Genes: ALDH7A1

19. (arm)
   AKG + kynurenine => pmet_HMR_8564  (cytosol)
   Genes: AADAT or KYAT3 or KYAT1

20. (No1)
   6.3131e-07 prot_Q8N5Z0 [extracellular] + pmet_HMR_8564 [cytosol] => 4-(2-aminophenyl)-2,4-dioxobutanoate [cytosol] + glutamate [cytosol]
   Genes: AADAT

21. (No2)
   6.3131e-07 prot_Q6YP21 [extracellular] + pmet_HMR_8564 [cytosol] => 4-(2-aminophenyl)-2,4-dioxobutanoate [cytosol] + glutamate [cytosol]
   Genes: KYAT3

22. (No3)
   6.3131e-07 prot_Q16773 [extracellular] + pmet_HMR_8564 [cytosol] => 4-(2-aminophenyl)-2,4-dioxobutanoate [cytosol] + glutamate [cytosol]
   Genes: KYAT1

23. (No1)
   H+ [cytosol] + melatonin [cytosol] + NADPH [cytosol] + O2 [cytosol] + 2.1786e-05 prot_P04798 [extracellular] => 6-hydroxymelatonin [cytosol] + H2O [cytosol] + NADP+ [cytosol]
   Genes: CYP1A1

Genes: HADHA, ECHS1, HSD17B10, HADH, ACAT1, DDC, MAOB, MAOA, ALDH2, ALDH1B1, ALDH7A1, AADAT, KYAT3, KYAT1, CYP1A1

Subsystem: Tryptophan metabolism